# Nitrogen metabolism - Bacillus thuringiensis HD-789
KEGG pathway btn00910
Organism: Bacillus thuringiensis HD-789 (Prokaryotes > Bacteria > Bacilli > Bacillus)
Projected from a reference pathway through KEGG orthologs, so not all of it need apply to this organism.
Class: Metabolism > Energy metabolism

The biological process of the nitrogen cycle is a complex interplay among different microorganisms catalyzing different reactions, where nitrogen is found in various oxidation states ranging from +5 in nitrate to -3 in ammonia. The core nitrogen cycle involves four reduction pathways and two oxidation pathways. Nitrogen fixation is the process of reducing atmospheric molecular nitrogen to ammonia, a biologically useful reduced form incorporated into amino acids and other vital compounds. The ability of fixing atmospheric nitrogen by the nitrogenase enzyme complex is present in restricted prokaryotes (diazotrophs). The other reduction pathways are assimilatory nitrate reduction and dissimilatory nitrate reduction both for conversion to ammonia, and denitrification. Denitrification is a respiration in which nitrate or nitrite is reduced as a terminal electron acceptor under low oxygen or anoxic conditions, producing gaseous nitrogen compounds (N2, NO and N2O) to the atmosphere. The two oxidation pathways are nitrification and anaerobic ammonium oxidation (anammox). Nitrification is the oxidation of ammonia (NH3) with oxygen into nitrite followed by the oxidation of nitrite into nitrate. The first step is performed by ammonia-oxidizing microorganisms (e.g., Nitrosomonas and Nitrosococcus) and the second step by nitrite-oxidizing microorganisms (e.g., Nitrobacter). Anammox is a biochemical process of oxidizing ammonium (NH4+) into dinitrogen gas (N2) using nitrite as an electron acceptor. It occurs in the anammoxosome, a membrane bound compartment inside the cytoplasm, of anammox bacteria (e.g., Planctomycetes).

## Assimilatory nitrate reduction, nitrate => ammonia (module M00531, partly present)
1) Nitrate <=> Nitrite. Nitrite + Acceptor + H2O <=> Nitrate + Reduced acceptor (R00798, EC 1.7.99.-). Catalysed by nitrate reductase / nitrite oxidoreductase, alpha subunit: narG (BTF1_08085); nitrate reductase / nitrite oxidoreductase, beta subunit: narH (BTF1_08090); nitrate reductase gamma subunit: BTF1_08100.
2) Nitrite => Ammonia. Ammonia + 2 H2O + 6 Oxidized ferredoxin <=> Nitrite + 6 Reduced ferredoxin + 6 H+ (R00790, EC 1.7.7.1). Catalysed by ferredoxin-nitrite reductase: BTF1_04825. Alternatively: Ammonia + 3 NAD+ + 2 H2O <=> Nitrite + 3 NADH + 3 H+ (R00787, EC 1.7.1.4). Catalysed by nitrite reductase [NAD(P)H] small subunit: BTF1_08170; nitrite reductase [NAD(P)H] large subunit: BTF1_08175. Alternatively: Ammonia + 3 NADP+ + 2 H2O <=> Nitrite + 3 NADPH + 3 H+ (R00789, EC 1.7.1.4). Catalysed by nitrite reductase [NAD(P)H] small subunit: BTF1_08170; nitrite reductase [NAD(P)H] large subunit: BTF1_08175.

## Further reactions
* Nitrate => Nitrite. Nitrate + Hydroquinone <=> Nitrite + Quinone + H2O (R09497, EC 1.7.5.1). Catalysed by nitrate reductase / nitrite oxidoreductase, alpha subunit: narG; nitrate reductase / nitrite oxidoreductase, beta subunit: narH; nitrate reductase gamma subunit: BTF1_08100.
* Carbamoyl phosphate => Carbamate. ATP + Carbamate <=> ADP + Carbamoyl phosphate (R01395, EC 2.7.2.2). Catalysed by carbamate kinase: BTF1_27955.
* Ammonia => L-Glutamine. ATP + L-Glutamate + Ammonia <=> ADP + Orthophosphate + L-Glutamine (R00253, EC 6.3.1.2). Catalysed by glutamine synthetase: BTF1_16555.
* L-Glutamate <=> Ammonia. L-Glutamate + NAD+ + H2O <=> 2-Oxoglutarate + Ammonia + NADH + H+ (R00243, EC 1.4.1.2). Catalysed by glutamate dehydrogenase: BTF1_05155.
* L-Glutamate <=> Ammonia. L-Glutamate + NADP+ + H2O <=> 2-Oxoglutarate + Ammonia + NADPH + H+ (R00248, EC 1.4.1.13). Catalysed by glutamate synthase (NADPH) large chain: BTF1_00360.
* L-Glutamine => L-Glutamate. 2 L-Glutamate + NADP+ <=> L-Glutamine + 2-Oxoglutarate + NADPH + H+ (R00114, EC 1.4.1.13). Catalysed by glutamate synthase (NADPH) large chain: BTF1_00360.
* CO2 => HCO3-. HCO3- + H+ <=> CO2 + H2O (R10092, EC 4.2.1.1). Catalysed by carbonic anhydrase: BTF1_23975, BTF1_22565.
* HCO3- + Cyanate => Carbamate. Cyanate + H+ + HCO3- <=> CO2 + Carbamate (R03546, EC 4.2.1.104). Catalysed by cyanate lyase: BTF1_23980.
* Hydroxylamine => Ammonia. Ammonia + NAD+ + H2O <=> Hydroxylamine + NADH + H+ (R00143, EC 1.7.99.1). Catalysed by hydroxylamine reductase: BTF1_14490.
* 2-Nitropropane => Nitrite. Ethylnitronate + Oxygen + Reduced FMN <=> Acetaldehyde + Nitrite + FMN + H2O (R00025, EC 1.13.12.16). Catalysed by nitronate monooxygenase: BTF1_31896, BTF1_04540.
* Formamide => Ammonia + Formate. Formamide + H2O <=> Formate + Ammonia (R00524, EC 3.5.1.49). Catalysed by formamidase: amiF (BTF1_17995).

## Other genes on the map
* BTF1_08135: nitrate transporter [K02575]
